MetaCyc:1,4-dihydroxy-2-naphthoate biosynthesis II (plants) in Arabidopsis thaliana
Subsystem of Model Exported from COBRA Toolbox (emilpaulitz/PCM), a genome-scale metabolic model of Arabidopsis thaliana. It holds 6 reactions and 5 genes.

- 2-Succinylbenzoyl-CoA -> H2O, water + 1,4-Dihydroxy-2-naphthoyl-CoA in the chloroplast. 4-(2-carboxyphenyl)-4-oxobutanoyl-CoA dehydratase (cyclizing) (EC 4.1.3.36), encoded by GRMZM2G060156_T01.CDS or GRMZM2G060156_T02.CDS. Evidence and GPR from Uniprot or BRENDA
- H2O, water + 1,4-Dihydroxy-2-naphthoyl-CoA <-> CoA + 4 H+, proton + 1,4-Dihydroxy-2-naphthoate in the chloroplast. 1,4-dihydroxy-2-naphthoyl-CoA hydrolase (EC 3.1.2.28), encoded by unknown gene.
- 2 H+, proton + Chorismate <-> Isochorismate in the chloroplast. chorismate hydroxymutase (EC 5.4.4.2), encoded by ICS2 [At1g18870] or EDS16 [At1g74710].
- alpha-Ketoglutarate, 2-Oxoglutarate + 2 H+, proton + Isochorismate -> CO2, carbon dioxide + 2-Succinyl-5-enolpyruvyl-6-hydroxy-3-cyclohexene-1-carboxylate in the chloroplast. 2-succinyl-5-enolpyruvyl-6-hydroxy-3-cyclohexene-1-carboxylate synthase (EC 2.2.1.9), encoded by At1g68890/At1g68900. Imported from aragem model, gpr from Uniprot
- 2-Succinyl-5-enolpyruvyl-6-hydroxy-3-cyclohexene-1-carboxylate -> Pyruvate + H+, proton + (1R,6R)-6-Hydroxy-2-succinylcyclohexa-2,4-diene-1-carboxylate in the chloroplast. 2-succinyl-6-hydroxy-2,4-cyclohexadiene-1-carboxylate synthase (EC 4.2.99.20), encoded by At1g68890/At1g68900. Imported from aragem model, gpr from Uniprot
- (1R,6R)-6-Hydroxy-2-succinylcyclohexa-2,4-diene-1-carboxylate -> H2O, water + 2-Succinylbenzoate in the chloroplast. (1R,6R)-6-hydroxy-2-succinylcyclohexa-2,4-diene-1-carboxylate hydrolyase (2-succinylbenzoate-forming) (EC 4.2.1.113), encoded by At1g68890/At1g68900. Imported from aragem model, gpr from Uniprot

Genes: ICS2, EDS16, At1g68890/At1g68900, GRMZM2G060156_T01.CDS, GRMZM2G060156_T02.CDS